Glycerolipid metabolism in Anaerobacillus macyae DSM 16346
Subsystem of EMBL GEMs Anaerobacillus macyae DSM 16346, a genome-scale metabolic model of Anaerobacillus macyae DSM 16346. It holds 3 reactions and 5 genes.
The model file names no subsystems; reactions are grouped by the subsystem or pathway that their identifiers have in BiGG, VMH, KEGG or MetaCyc, so a group may be only a fragment of its pathway.

- D-Glyceraldehyde + H+ + NADPH => Glycerol + NADP+ in the cytosol. Alcohol dehydrogenase  glycerol  NADP (EC 1.1.1.72), encoded by PQ475_RS12760 [WP_048309155_1].
- ATP + Dihydroxyacetone => ADP + Dihydroxyacetone phosphate + H+ in the cytosol. Dihydroxyacetone kinase (EC 2.7.1.29), encoded by deoR [WP_048313177_1].
- D-Glyceraldehyde + H2O + NAD+ => (R)-Glycerate + 2 H+ + NADH in the cytosol. D-Glyceraldehyde dehydrogenase (EC 1.2.1.3), encoded by PQ475_RS20990 [WP_048311259_1] or PQ475_RS16505 [WP_048312175_1] or PQ475_RS02950 [WP_048313230_1].